A KEGG organism pathway
Organism: Mycobacterium sp. EPa45 (Prokaryotes > Bacteria > Actinomycetota > Mycobacterium)
Derived from the reference map by orthology, which does not show that the pathway is active here.

Reactions:
* Obtusifoliol => 4alpha-Methyl-5alpha-ergosta-8,14,24(28)-trien-3beta-ol. Obtusifoliol + 3 [Reduced NADPH---hemoprotein reductase] + 3 Oxygen <=> 4alpha-Methyl-5alpha-ergosta-8,14,24(28)-trien-3beta-ol + Formate + 3 [Oxidized NADPH---hemoprotein reductase] + 4 H2O (R05731, EC 1.14.14.154). Catalysed by sterol 14alpha-demethylase: AB431_25980.
* Lanosterol => 4,4-Dimethyl-5alpha-cholesta-8,14,24-trien-3beta-ol. Lanosterol + 3 [Reduced NADPH---hemoprotein reductase] + 3 Oxygen <=> 4,4-Dimethyl-5alpha-cholesta-8,14,24-trien-3beta-ol + Formate + 3 [Oxidized NADPH---hemoprotein reductase] + 4 H2O (R05640, EC 1.14.14.154). Catalysed by sterol 14alpha-demethylase: AB431_25980.
* Lanosterol => 4,4-Dimethyl-5alpha-cholesta-8,14,24-trien-3beta-ol. Lanosterol + 6 Reduced ferredoxin + 6 H+ + 3 Oxygen <=> 4,4-Dimethyl-5alpha-cholesta-8,14,24-trien-3beta-ol + Formate + 6 Oxidized ferredoxin + 4 H2O (R12323, EC 1.14.15.36). Catalysed by sterol 14alpha-demethylase: AB431_25980.

The pathway described above: Steroid biosynthesis - Mycobacterium sp. EPa45
KEGG pathway mye00100
Class: Metabolism > Lipid metabolism
